Nitrogen metabolism in Sulfuricella denitrificans skB26
Subsystem of KBase model GCF_000297055.2, a genome-scale metabolic model of Sulfuricella denitrificans skB26. It holds 5 reactions and 8 genes.
The model file names no subsystems; reactions are grouped by the subsystem or pathway that their identifiers have in BiGG, VMH, KEGG or MetaCyc, so a group may be only a fragment of its pathway.

1. nitrous-oxide:NAD+ oxidoreductase (rxn01806_c0), EC 1.7.1.14
   NADH + H+ + 2 NO <=> H2O + NAD + Nitrous oxide  (cytosol)
   Genes: SCD_RS02275 or SCD_RS02270
   KEGG R02492

2. carbonate hydro-lyase (carbon-dioxide-forming) (rxn00102_c0), EC 4.2.1.1
   H+ + H2CO3 <=> H2O + CO2  (cytosol)
   Genes: SCD_RS10105
   KEGG R00132

3. nitric-oxide:ferricytochrome-c oxidoreductase (rxn00567_c0), EC 1.7.2.1
   H2O + Cytochrome c3+ + NO <=> 2 H+ + Nitrite + Cytochrome c2+  (cytosol)
   Genes: SCD_RS01810 and SCD_RS10445
   KEGG R00783

4. ammonium-hydroxide:NADP+ oxidoreductase (rxn00568_c0), EC 1.6.6.-, 1.7.1.15, 1.7.1.4
   3 NADH + 5 H+ + Nitrite => 2 H2O + 3 NAD + NH3  (cytosol)
   Genes: SCD_RS11205 and SCD_RS11200 and SCD_RS11210

5. Nitrite reductase (NAD(P)H) (rxn00569_c0), EC 1.7.1.4
   3 NADPH + 5 H+ + Nitrite => 2 H2O + 3 NADP + NH3  (cytosol)
   Genes: SCD_RS11200 or SCD_RS11205